D-Glutamine and D-glutamate metabolism in Sphingomonas sp.
Subsystem of Sphingomonas_sp__MAG_02__testmultiplegenomes_RAST_fbamodel_SEED_model (TheMEMOLab/SalmonMicrobialGenomeAtlas_SMGA), a genome-scale metabolic model of Sphingomonas sp.. It holds 3 reactions and 4 genes.
The model file names no subsystems; reactions are grouped by the subsystem or pathway that their identifiers have in BiGG, VMH, KEGG or MetaCyc, so a group may be only a fragment of its pathway.

1. UDP-N-acetylmuramate:L-alanine ligase (ADP-forming) (rxn02286_c0), EC 6.3.2.8
   ATP + L-Alanine + UDP-MurNAc → ADP + Phosphate + H+ + UDP-N-acetylmuramoyl-L-alanine  (cytosol_0)
   Genes: Sphingomonas_sp._MAG_02__testmultiplegenomes.RAST.CDS.1022 or Sphingomonas_sp._MAG_02__testmultiplegenomes.RAST.CDS.2592

2. UDP-N-acetylmuramoyl-L-alanine:D-glutamate ligase(ADP-forming) (rxn02008_c0), EC 6.3.2.9
   ATP + D-Glutamate + UDP-N-acetylmuramoyl-L-alanine → ADP + Phosphate + H+ + UDP-N-acetylmuramoyl-L-alanyl-D-glutamate  (cytosol_0)
   Genes: Sphingomonas_sp._MAG_02__testmultiplegenomes.RAST.CDS.1025

3. glutamate racemase (rxn00193_c0), EC 5.1.1.3
   L-Glutamate ⇌ D-Glutamate  (cytosol_0)
   Genes: Sphingomonas_sp._MAG_02__testmultiplegenomes.RAST.CDS.2128